Arginine and proline metabolism in Campylobacter coli JV20
Subsystem of AGORA 1.03 Campylobacter coli JV20, a genome-scale metabolic model of Campylobacter coli JV20. It holds 16 reactions and 14 genes.

1. 5-deoxyadenosine nuclosidase (5DOAN)
   5-Deoxyadenosine + H2O => 5-deoxyribose + Adenine  (cytosol)

2. N-acetylornithine carbamoyltransferase (ACOCT)
   N(2)-acetyl-L-ornithine + Carbamoyl phosphate => N-Acetyl-L-citrulline + phosphate  (cytosol)
   Genes: 864566.3.peg.360

3. acetylornithine transaminase (ACOTA), EC 2.6.1.11
   N(2)-acetyl-L-ornithine + 2-Oxoglutarate <=> 2-acetamido-5-oxopentanoate + L-glutamate(1-)  (cytosol)
   Genes: 864566.3.peg.1143

4. glutamate 5-kinase (GLU5K), EC 2.7.2.11
   ATP + L-glutamate(1-) => ADP + L-Glutamate 5-phosphate  (cytosol)
   Genes: 864566.3.peg.1004

5. Glutamate-5-semialdehyde dehydrogenase, reversible (G5SDr)
   L-Glutamate 5-phosphate + H+ + NADPH <=> L-Glutamate 5-semialdehyde + NADP+ + phosphate  (cytosol)
   Genes: 864566.3.peg.1480

6. ornithine transacetylase (ORNTAC), EC 2.3.1.35
   N(2)-acetyl-L-ornithine + L-glutamate(1-) <=> N-acetyl-L-glutamate(2-) + Ornithine  (cytosol)

7. acetylglutamate kinase (ACGK), EC 2.7.2.8
   N-acetyl-L-glutamate(2-) + ATP => N-acetyl-L-gamma-glutamyl phosphate(3-) + ADP  (cytosol)
   Genes: 864566.3.peg.1142

8. allophanate hydrolase (ALPHNH), EC 3.5.1.54
   Allophanate + H2O + 3 H+ => 2 CO2 + 2 Ammonium  (cytosol)
   Genes: 864566.3.peg.701 and 864566.3.peg.702

9. arginine decarboxylase (ARGDC), EC 4.1.1.19
   L-argininium(1+) + H+ => agmatinium(2+) + CO2  (cytosol)
   Genes: 864566.3.peg.588

10. Agmantine deiminase (AGMD)
   agmatinium(2+) + H2O => N-Carbamoylputrescine + Ammonium  (cytosol)
   Genes: 864566.3.peg.462

11. N-Carbamoylputrescine amidase (NCPTRCA)
   H2O + 2 H+ + N-Carbamoylputrescine => CO2 + Ammonium + Putrescine  (cytosol)
   Genes: 864566.3.peg.460

12. L-Erythro-4-Hydroxyglutamate:2-Oxoglutarate Aminotransferase (EHGLAT), EC 2.6.1.23
   2-Oxoglutarate + erythro-4-hydroxy-L-glutamate(1-) => 4-hydroxy-2-oxoglutarate(2-) + L-glutamate(1-)  (cytosol)
   Genes: 864566.3.peg.1062 or 864566.3.peg.590

13. L-ProlineNADP+ 5-oxidoreductase (P5CRyr)
   NADP+ + L-proline <=> 1-Pyrroline-5-carboxylate + 2 H+ + NADPH  (cytosol)
   Genes: 864566.3.peg.260

14. L-ProlineNAD+ 5-Oxidoreductase (PRO1x), EC 1.5.1.2, 1.5.99.8
   NAD+ + L-proline => 1-Pyrroline-5-carboxylate + 2 H+ + NADH  (cytosol)
   Genes: 864566.3.peg.260

15. Proline Dehydrogenase (PROD2), EC 1.5.-.-, 1.5.99.8
   FAD + L-proline => 1-Pyrroline-5-carboxylate + FADH2 + H+  (cytosol)
   Genes: 864566.3.peg.665

16. Proline dehydrogenase (trans-4-Hydroxy-L-proline) (PROD3)
   trans-4-hydroxy-L-proline + FAD <=> L-1-Pyrroline-3-hydroxy-5-carboxylate + FADH2 + H+  (cytosol)
   Genes: 864566.3.peg.665